iEZ475 (AndrasHartmann/OptPipe): Pentose Phosphate Pathway
Organism: an organism or community that the file does not name
8 reactions and 8 genes.

reaction | equation | compartment | EC | gene rule | PMID
zwf | D-Glucose 6-phosphate + NADP+ => H+ + NADPH + 6-phospho-D-glucono-1,5-lactone | cytoplasm | - | zwf | -
opcA | H2O + 6-phospho-D-glucono-1,5-lactone => 6-Phospho-D-gluconate | cytoplasm | - | opcA | -
gnd | NADP+ + 6-Phospho-D-gluconate => H+ + NADPH + CO2 + D-Ribulose 5-phosphate | cytoplasm | - | gnd | -
rpi | D-Ribulose 5-phosphate <=> Alpha-D-Ribose 5-phosphate | cytoplasm | - | rpi | -
tkt_1 | Alpha-D-Ribose 5-phosphate + D-Xylulose 5-phosphate <=> Glyceraldehyde 3-phosphate + Sedoheptulose 7-phosphate | cytoplasm | - | tkt_1 | -
tal | Glyceraldehyde 3-phosphate + Sedoheptulose 7-phosphate <=> D-Fructose 6-phosphate + D-Erythrose 4-phosphate | cytoplasm | - | tal | -
tkt_2 | D-Xylulose 5-phosphate + D-Erythrose 4-phosphate <=> D-Fructose 6-phosphate + Glyceraldehyde 3-phosphate | cytoplasm | - | tkt_2 | -
rpe | D-Ribulose 5-phosphate <=> D-Xylulose 5-phosphate | cytoplasm | - | rpe | -